One subsystem of BV (cumbof/muODE), a genome-scale metabolic model of an organism or community that the file does not name: 5 reactions and 3 genes.

- Adenylosuccinate ⇌ AMP + Fumarate in the cytosol. N6-(1,2-dicarboxyethyl)AMP AMP-lyase (fumarate-forming) (EC 4.3.2.2), encoded by CP000139_1_1654.
- SAICAR ⇌ H+ + Fumarate + AICAR in the cytosol. 1-(5'-Phosphoribosyl)-5-amino-4-(N-succinocarboxamide)-imidazole AMP-lyase (EC 4.3.2.2), encoded by CP000139_1_1654.
- 10-Formyltetrahydrofolate + AICAR ⇌ Tetrahydrofolate + FAICAR in the cytosol. 10-Formyltetrahydrofolate:5'-phosphoribosyl-5-amino-4-imidazolecarboxamide formyltransferase (EC 2.1.2.3), encoded by CP000139_1_1853.
- H2O + IMP ⇌ FAICAR in the cytosol. IMP 1,2-hydrolase (decyclizing) (EC 3.5.4.10), encoded by CP000139_1_1853.
- ATP + L-Aspartate + 5'-Phosphoribosyl-4-carboxy-5-aminoimidazole → H+ + Phosphate + ADP + SAICAR in the cytosol. 1-(5-Phosphoribosyl)-5-amino-4-carboxyimidazole:L-aspartate ligase (ADP-forming) (EC 6.3.2.6), encoded by CP000139_1_2569.

Subsystem: IMPSYN-HIGH-HCO3